One subsystem of ArabidopsisCoreModel (emilpaulitz/PCM), a genome-scale metabolic model of Arabidopsis thaliana: 30 reactions and 25 genes.
The model file names no subsystems; reactions are grouped by the subsystem or pathway that their identifiers have in BiGG, VMH, KEGG or MetaCyc, so a group may be only a fragment of its pathway.

- H2O + NAD+ + 4-Aminobutanal → 2 H+ + NADH + 4-Aminobutanoate in the chloroplast. Aminobutyraldehyde dehydrogenase (EC 1.2.1.19), encoded by slr0091.
- 2-Oxoglutarate + 4-Aminobutanoate → L-Glutamate + Succinate semialdehyde in the chloroplast. 4-aminobutyrate transaminase (EC 2.6.1.19), encoded by slr1022.
- L-Glutamate + Acetyl-CoA → H+ + N-Acetyl-L-glutamate + CoA in the chloroplast. N-acetylglutamate synthase (EC 2.3.1.35), encoded by sll1883.
- ATP + N-Acetyl-L-glutamate → ADP + N-Acetyl-L-glutamate 5-phosphate in the chloroplast. acetylglutamate kinase (EC 2.7.2.8), encoded by slr1898.
- Orthophosphate + NADP+ + N-Acetyl-L-glutamate 5-semialdehyde ⇌ H+ + NADPH + N-Acetyl-L-glutamate 5-phosphate in the chloroplast. N-acetyl-g-glutamyl-phosphate reductase (EC 1.2.1.38), encoded by sll0080.
- 2-Oxoglutarate + N-Acetylornithine ⇌ L-Glutamate + N-Acetyl-L-glutamate 5-semialdehyde in the chloroplast. acetylornithine transaminase (EC 2.6.1.11), encoded by slr1022.
- 2-Oxoglutarate + L-erythro-4-Hydroxyglutamate ⇌ L-Glutamate + (4R)-4-Hydroxy-2-oxoglutarate in the chloroplast. L-erythro-4-Hydroxyglutamate 2-oxoglutarate aminotransferase (EC 2.6.1.1), encoded by sll0402 or slr0036.
- ATP + L-Glutamate → ADP + L-Glutamyl 5-phosphate in the chloroplast. glutamate 5-kinase (EC 2.7.2.11), encoded by slr2035.
- H+ + NADPH + L-Glutamyl 5-phosphate → Orthophosphate + NADP+ + L-Glutamate 5-semialdehyde in the chloroplast. glutamate-5-semialdehyde dehydrogenase (EC 1.2.1.41), encoded by sll0373 or sll0461.
- H+ + S-Adenosyl-L-methionine → CO2 + S-Adenosylmethioninamine in the chloroplast. adenosylmethionine decarboxylase (EC 4.1.1.50), no gene assigned.
- S-Adenosylmethioninamine + Putrescine → H+ + Spermidine + 5''-Methylthioadenosine in the chloroplast. spermidine synthase (EC 2.5.1.16), no gene assigned.
- Orthophosphate + 5''-Methylthioadenosine → Adenine + S-Methyl-5-thio-D-ribose 1-phosphate in the chloroplast. 5''-methylthioadenosine phosphorylase (EC 2.4.2.28), encoded by sll0135.
- S-Methyl-5-thio-D-ribose 1-phosphate ⇌ S-Methyl-5-thio-D-ribulose 1-phosphate in the chloroplast. 5-methylthioribose-1-phosphate isomerase (EC 5.3.1.23), encoded by slr1938.
- H2O + 4-Guanidinobutanamide → H+ + Ammonia + 4-Guanidinobutanoate in the chloroplast. amidase (EC 3.5.1.4), encoded by sll0828.
- ATP + CO2 + Ammonia → H+ + ADP + Carbamoyl phosphate in the chloroplast. Carbamate kinase (EC 2.7.2.2), encoded by sll0573.
- L-Ornithine + Carbamoyl phosphate ⇌ H+ + Orthophosphate + L-Citrulline in the chloroplast. ornithine carbamoyltransferase (EC 2.1.3.3), encoded by sll0902.
- ATP + L-Aspartate + L-Citrulline → H+ + Adenosine 5-phosphate + Diphosphate + N-(L-Arginino)succinate in the chloroplast. argininosuccinate synthase (EC 6.3.4.5), encoded by slr0585.
- N-(L-Arginino)succinate ⇌ L-Arginine + Fumarate in the chloroplast. argininosuccinate lyase (EC 4.3.2.1), encoded by slr1133.
- H+ + L-Arginine → CO2 + Agmatine in the chloroplast. arginine decarboxylase (EC 4.1.1.19), encoded by slr0662 and slr1312.
- H2O + Agmatine → Putrescine + Urea in the chloroplast. agmatinase (EC 3.5.3.11), encoded by sll0228.
- H2O + 2 ATP + L-Glutamine + HCO3 → 2 H+ + 2 ADP + Orthophosphate + L-Glutamate + Carbamoyl phosphate in the chloroplast. carbamoyl-phosphate synthase (glutamine-hydrolysing) (EC 6.3.5.5), encoded by sll0370 and sll1498 and slr1616.
- 2 H+ + NADH + L-1-Pyrroline-3-hydroxy-5-carboxylate → NAD+ + Hydroxyproline in the chloroplast. L-hydroxyproline reductase (NAD) (EC 1.5.1.2), encoded by slr0661.
- 2 H+ + NADPH + L-1-Pyrroline-3-hydroxy-5-carboxylate → NADP+ + Hydroxyproline in the chloroplast. L-hydroxyproline reductase (NADP) (EC 1.5.1.2), encoded by slr0661.
- H2O + NAD+ + N4-Acetylaminobutanal → 2 H+ + NADH + 4-Acetamidobutanoate in the chloroplast. N4-Acetylaminobutanal NAD+ oxidoreductase (EC 1.2.1.3), encoded by slr0091.
- 2-Oxoglutarate + L-Ornithine → L-Glutamate + L-Glutamate 5-semialdehyde in the chloroplast. ornithine transaminase (EC 2.6.1.13), encoded by slr1022.
- 2 H2O + NAD+ + L-1-Pyrroline-3-hydroxy-5-carboxylate → H+ + NADH + L-erythro-4-Hydroxyglutamate in the chloroplast. L-1-pyrroline-3-hydroxy-5-carboxylate dehydrogenase (EC 1.5.1.12), encoded by sll1561.
- 2 H2O + NAD+ + 1-Pyrroline-5-carboxylate → H+ + L-Glutamate + NADH in the chloroplast. 1-pyrroline-5-carboxylate dehydrogenase (EC 1.5.1.12), encoded by sll1561.
- 2 H+ + 1-Pyrroline-5-carboxylate + NADPH → L-Proline + NADP+ in the chloroplast. pyrroline-5-carboxylate reductase(nadph) (EC 1.5.1.2), encoded by slr0661.
- L-Proline + FAD → H+ + 1-Pyrroline-5-carboxylate + FADH2 in the chloroplast. Proline dehydrogenase (EC 1.5.99.8), encoded by sll1561.
- 2 H+ + 1-Pyrroline-5-carboxylate + NADH → NAD+ + L-Proline in the chloroplast. pyrroline-5-carboxylate reductase(nadh) (EC 1.5.1.2), encoded by slr0661.

Subsystem: Arginine and proline metabolism